One subsystem of 1340842.3 (emmamglass/PATHGENN), a genome-scale metabolic model of Campylobacter jejuni subsp. jejuni str. RM3420: 16 reactions and 20 genes.
The model file names no subsystems; reactions are grouped by the subsystem or pathway that their identifiers have in BiGG, VMH, KEGG or MetaCyc, so a group may be only a fragment of its pathway.
The model names genes by KEGG entries, such as taci:TDSAC_0512. These are probably homologs, not this organism's own genes.

1. L-O-Phosphoserine phosphohydrolase, EC 3.1.3.3
   phosphoserine + H2O => Phosphate + L-Serine  (cytosol)
   Genes: taci:TDSAC_0512 or cjj:CJJ81176_0308

2. Tryptophan Synthase, EC 4.2.1.20
   L-Serine + Indoleglycerol phosphate <=> H2O + L-Tryptophan + Glyceraldehyde3-phosphate  (cytosol)
   Genes: cjq:UC78_0336 or cjp:A911_01690

3. 5,10-Methylenetetrahydrofolate:glycine hydroxymethyltransferase, EC 2.1.2.1
   Tetrahydrofolate + L-Serine <=> H2O + Glycine + 5-10-Methylenetetrahydrofolate  (cytosol)
   Genes: cjn:ICDCCJ07001_366

4. Cdp-Diacylglycerol:L-Serine 3-Phosphatidyltransferase, EC 2.7.8.8
   L-Serine + CDP-diacylglycerol <=> CMP + H+ + ps_BS  (cytosol)
   Genes: cjj:CJJ81176_1132

5. L-Serine Ammonia-Lyase, EC 4.2.1.13, 4.3.1.17, 4.3.1.19
   L-Serine => NH3 + Pyruvate  (cytosol)
   Genes: cjj:CJJ81176_1615 or cjj:CJJ81176_0845 or cha:CHAB381_1373

6. Creatine amidinohydrolase, EC 3.5.3.3
   Creatine + H2O => Urea + Sarcosine  (cytosol)
   Genes: mamo:A6B35_32655 or tpro:Ga0080559_TMP2015

7. 3Php Transaminase, EC 2.6.1.52
   2-Oxoglutarate + phosphoserine <=> 3-Phosphonooxypyruvate + L-Glutamate  (cytosol)
   Genes: cjer:H730_02180

8. Phosphoglycerate Dehydrogenase, EC 1.1.1.95
   NAD + 3-Phosphoglycerate <=> NADH + H+ + 3-Phosphonooxypyruvate  (cytosol)
   Genes: cje:Cj0891c

9. Aspartate Kinase, EC 2.7.2.4
   ATP + L-Aspartate <=> ADP + 4-Phospho-L-aspartate  (cytosol)
   Genes: cjj:CJJ81176_0610

10. Aspartate-Semialdehyde Dehydrogenase, EC 1.2.1.11
   4-Phospho-L-aspartate + NADPH + H+ <=> L-Aspartate4-semialdehyde + NADP + Phosphate  (cytosol)
   Genes: cjj:CJJ81176_1042 or kci:CKCE_0405

11. Homoserine Dehydrogenase, EC 1.1.1.3
   NAD + L-Homoserine <=> NADH + H+ + L-Aspartate4-semialdehyde  (cytosol)
   Genes: cjj:CJJ81176_0185

12. Homoserine Dehydrogenase, EC 1.1.1.3
   NADP + L-Homoserine <=> NADPH + H+ + L-Aspartate4-semialdehyde  (cytosol)
   Genes: cjj:CJJ81176_0185

13. D-Glycerate Dehydrogenase, EC 1.1.1.26, 1.1.1.29, 1.1.1.81
   NAD + Glycerate <=> Hydroxypyruvate + NADH + H+  (cytosol)
   Genes: cjj:CJJ81176_0397

14. ATP:L-homoserine O-phosphotransferase, EC 2.7.1.39
   L-Homoserine + ATP => ADP + H+ + O-Phospho-L-homoserine  (cytosol)
   Genes: cjj:CJJ81176_0169

15. O-Phospho-L-homoserine phospho-lyase (adding water), EC 4.2.3.1, 4.2.99.2
   O-Phospho-L-homoserine + H2O => L-Threonine + Phosphate  (cytosol)
   Genes: cje:Cj0812

16. L-serine dehydratase, EC 4.3.1.19
   L-Threonine => NH3 + 2-Oxobutyrate  (cytosol)
   Genes: cjj:CJJ81176_0845 or cha:CHAB381_1373

Subsystem: Glycine, serine and threonine metabolism